One subsystem of KBase model GCF_000442645.1, a genome-scale metabolic model of Corynebacterium maris DSM 45190: 15 reactions and 8 genes.
The model file names no subsystems; reactions are grouped by the subsystem or pathway that their identifiers have in BiGG, VMH, KEGG or MetaCyc, so a group may be only a fragment of its pathway.

- 2-Oxoglutarate + L-Tyrosine ⇌ L-Glutamate + p-hydroxyphenylpyruvate in the cytosol. L-Tyrosine:2-oxoglutarate aminotransferase (EC 2.6.1.1, 2.6.1.5, 2.6.1.57), encoded by B841_RS01255 and B841_RS08640. KEGG R00734.
- Chorismate ⇌ Isochorismate in the cytosol. Chorismate hydroxymutase (EC 5.4.4.2, 5.4.99.6), encoded by B841_RS06140. KEGG R01717.
- 2-Oxoglutarate + H+ + Isochorismate → CO2 + 2-Succinyl-5-enolpyruvyl-6-hydroxy-3-cyclohexene-1-carboxylate in the cytosol. 2-succinyl-5-enolpyruvyl-6-hydroxy-3-cyclohexene-1-carboxylate synthase (EC 2.2.1.9), encoded by B841_RS02310. KEGG R08165.
- 2-Succinyl-5-enolpyruvyl-6-hydroxy-3-cyclohexene-1-carboxylate → Pyruvate + SHCHC in the cytosol. 2-succinyl-6-hydroxy-2,4-cyclohexadiene-1-carboxylate synthase (EC 4.2.99.20), no gene assigned. KEGG R08166.
- SHCHC → H2O + Succinylbenzoate in the cytosol. (1R,6R)-6-hydroxy-2-succinylcyclohexa-2,4-diene-1-carboxylate hydrolyase (2-succinylbenzoate-forming) (EC 4.2.1.113), encoded by B841_RS02290. KEGG R04031.
- ATP + CoA + Succinylbenzoate → PPi + AMP + H+ + Succinylbenzoyl-CoA in the cytosol. O-Succinylbenzoate:CoA ligase (AMP-forming) (EC 6.2.1.26), encoded by B841_RS02250. KEGG R04030.
- Succinylbenzoyl-CoA → CoA + 1-4-Dihydroxy-2-naphthoate in the cytosol. O-Succinylbenzoyl-CoA 1,4-dihydroxy-2-naphthoate-lyase (EC 4.1.3.36), encoded by B841_RS02275. KEGG R04150.
- H+ + Succinylbenzoyl-CoA → H2O + 1,4-Dihydroxy-2-naphthoyl-CoA in the cytosol. 4-(2-carboxyphenyl)-4-oxobutanoyl-CoA dehydratase (cyclizing) (EC 4.1.3.36), encoded by B841_RS02275. KEGG R07263.
- 4-Hydroxybenzoate + Farnesylfarnesylgeraniol → PPi + H+ + 3-Octaprenyl-4-hydroxybenzoate in the cytosol. all-trans-octaprenyl-diphosphate:4-hydroxybenzoate 3-octaprenyltransferase (EC 2.5.1.-, 2.5.1.39), no gene assigned. KEGG R05615.
- H+ + 3-Octaprenyl-4-hydroxybenzoate → CO2 + 2-Octaprenylphenol in the cytosol. 3-octaprenyl-4-hydroxybenzoate carboxy-lyase (EC 4.1.1.-), no gene assigned. KEGG R04986.
- NADPH + O2 + H+ + 2-Octaprenylphenol → H2O + NADP + 2-Octaprenyl-6-hydroxyphenol in the cytosol. rxn03394 (EC 1.14.13.-), encoded by B841_RS06655. KEGG R04987.
- S-Adenosyl-L-methionine + 2-Octaprenyl-6-hydroxyphenol → S-Adenosyl-homocysteine + H+ + 2-Octaprenyl-6-methoxyphenol in the cytosol. S-adenosyl-L-methionine:3-(all-trans-octaprenyl)benzene-1,2-diol 2-O-methyltransferase (EC 2.1.1.222), no gene assigned. KEGG R04988.
- S-Adenosyl-L-methionine + 2-Octaprenyl-6-methoxy-1,4-benzoquinone → S-Adenosyl-homocysteine + H+ + 2-Octaprenyl-3-methyl-6-methoxy-1,4-benzoquinone in the cytosol. rxn03397_c0 (EC 2.1.1.201), no gene assigned. KEGG R04990.
- NADPH + O2 + H+ + 2-Octaprenyl-3-methyl-6-methoxy-1,4-benzoquinone → H2O + NADP + 2-Octaprenyl-3-methyl-5-hydroxy-6-methoxy-1,4-benzoquinone in the cytosol. 2-Octaprenyl-3-methyl-6-methoxy-1,4-benzoquinone ,NADPH2:oxygen oxidoreductase (EC 1.14.13.-), no gene assigned. KEGG R06146.
- S-Adenosyl-L-methionine + 2-Octaprenyl-3-methyl-5-hydroxy-6-methoxy-1,4-benzoquinone → S-Adenosyl-homocysteine + H+ + Ubiquinone-8 in the cytosol. 3-demethylubiquinone-9 3-o-methyltransferase (EC 2.1.1.64), no gene assigned. KEGG R05614.

Subsystem: Ubiquinone and other terpenoid-quinone biosynthesis